One subsystem of Sphingomonas_sp_MAG_01_testmultiplegenomes (TheMEMOLab/SalmonMicrobialGenomeAtlas_SMGA), a genome-scale metabolic model of an organism or community that the file does not name: 3 reactions and 3 genes.
The model file names no subsystems; reactions are grouped by the subsystem or pathway that their identifiers have in BiGG, VMH, KEGG or MetaCyc, so a group may be only a fragment of its pathway.

1. adenylyltransferase and sulfurtransferase MOCS3, EC 2.7.7.80
   Diphosphate + Carboxyadenylated-MPT-synthases → ATP + cpd27484  (cytosol)
   Genes: Sphingomonas_sp._MAG_01__testmultiplegenomes.RAST.CDS.757

2. thiocarboxylated molybdopterin synthase cyclic pyranopterin monophosphate sulfurtransferase, EC 2.8.1.12
   2 cpd27484 + M02488 → H2O + 8-amino-2,12,12-trihydroxy-4,4a,5a,6,9,10,11,11a,12,12a-decahydro-[1,3,2]dioxaphosphinino[4',5':5,6]pyrano[3,2-g]pteridine 2-oxide + 2 Thiocarboxylated-MPT-synthases  (cytosol)
   Genes: Sphingomonas_sp._MAG_01__testmultiplegenomes.RAST.CDS.2646

3. R_rxn45425, EC 4.1.99.22
   S-Adenosyl-L-methionine + GTP + A(H2) ⇌ H+ + L-Methionine + 5'-Deoxyadenosine + an oxidized electron carrier + (8S)-3',8-cyclo-7,8-dihydroguanosine 5'-triphosphate  (cytosol)
   Genes: Sphingomonas_sp._MAG_01__testmultiplegenomes.RAST.CDS.891

Genes: Sphingomonas_sp._MAG_01__testmultiplegenomes.RAST.CDS.757, Sphingomonas_sp._MAG_01__testmultiplegenomes.RAST.CDS.2646, Sphingomonas_sp._MAG_01__testmultiplegenomes.RAST.CDS.891

Subsystem: molybdenum cofactor biosynthesis